One subsystem of Gut microbiome atlas model msp_1404, a genome-scale metabolic model of Prevotella bivia (metagenomic species pangenome msp_1404): 12 reactions.
The model file names no subsystems; reactions are grouped by the subsystem or pathway that their identifiers have in BiGG, VMH, KEGG or MetaCyc, so a group may be only a fragment of its pathway.

1. L-Glutamate:NADP+ oxidoreductase (deaminating), EC 1.4.1.3, 1.4.1.4
   NADPH + NH3 + 2-Oxoglutarate + H+ => H2O + NADP + L-Glutamate  (cytosol)

2. L-Glutamate:ammonia ligase (ADP-forming), EC 6.3.1.2
   ATP + NH3 + L-Glutamate => ADP + Phosphate + L-Glutamine + H+  (cytosol)

3. L-Glutamate:NADP+ oxidoreductase (transaminating), EC 1.4.1.13
   NADPH + 2-Oxoglutarate + L-Glutamine + H+ => NADP + 2 L-Glutamate  (cytosol)

4. L-Aspartate:2-oxoglutarate aminotransferase, EC 2.6.1.1
   2-Oxoglutarate + L-Aspartate <=> L-Glutamate + Oxaloacetate  (cytosol)

5. 4-Aminobutanoate:2-oxoglutarate aminotransferase, EC 2.6.1.19
   2-Oxoglutarate + GABA <=> L-Glutamate + 4-Oxobutanoate  (cytosol)

6. L-Glutamine amidohydrolase, EC 3.5.1.2, 3.5.1.38, 6.3.5.5
   H2O + L-Glutamine => NH3 + L-Glutamate  (cytosol)

7. L-aspartate:L-glutamine amido-ligase (AMP-forming), EC 6.3.5.4
   H2O + ATP + L-Aspartate + L-Glutamine => PPi + AMP + L-Glutamate + L-Asparagine  (cytosol)

8. L-Asparagine amidohydrolase, EC 3.5.1.1, 3.5.1.38
   H2O + L-Asparagine => NH3 + L-Aspartate  (cytosol)

9. L-Aspartic acid:oxygen oxidoreductase (deaminating), EC 1.4.3.2, 1.4.3.16
   H2O + O2 + L-Aspartate => NH3 + H2O2 + Oxaloacetate  (cytosol)

10. L-Aspartate:ammonia ligase (AMP-forming), EC 6.3.1.1
   ATP + NH3 + L-Aspartate => PPi + AMP + L-Asparagine  (cytosol)

11. L-Aspartate ammonia-lyase, EC 3.5.1.38, 4.3.1.1
   L-Aspartate => NH3 + Fumarate  (cytosol)

12. L-Glutamine:D-fructose-6-phosphate aminotransferase (hexose, EC 2.6.1.16
   L-Glutamine + D-fructose-6-phosphate => L-Glutamate + D-Glucosamine phosphate  (cytosol)

Subsystem: Alanine, aspartate and glutamate metabolism